Lactobacillus plantarum strain S11T3E (Tjmoutinho/Lactobacillus): Methane metabolism
Organism: Lactiplantibacillus plantarum
3 reactions and 5 genes.
The model file names no subsystems; reactions are grouped by the subsystem or pathway that their identifiers have in BiGG, VMH, KEGG or MetaCyc, so a group may be only a fragment of its pathway.

- ATP + D-fructose-6-phosphate ⇌ ADP + H+ + D-fructose-1,6-bisphosphate in the cytosol. ATP:D-fructose-6-phosphate 1-phosphotransferase (EC 2.7.1.11), encoded by 1590_._480_._peg_._2135 or (1590_._480_._peg_._232 or 1590_._480_._peg_._2971).
- H2O + D-fructose-1,6-bisphosphate → Phosphate + D-fructose-6-phosphate in the cytosol. D-Fructose-1,6-bisphosphate 1-phosphohydrolase (EC 3.1.3.11), encoded by 1590_._480_._peg_._531.
- D-fructose-1,6-bisphosphate ⇌ Glycerone-phosphate + Glyceraldehyde3-phosphate in the cytosol. D-fructose-1,6-bisphosphate D-glyceraldehyde-3-phosphate-lyase (glycerone-phosphate-forming) (EC 4.1.2.13), encoded by 1590_._480_._peg_._2521.

Genes: 1590_._480_._peg_._2135, 1590_._480_._peg_._232, 1590_._480_._peg_._2971, 1590_._480_._peg_._531, 1590_._480_._peg_._2521